One subsystem of Lactobacillus reuteri strain 117w (Tjmoutinho/Lactobacillus), a genome-scale metabolic model of Limosilactobacillus reuteri: 12 reactions and 10 genes.
The model file names no subsystems; reactions are grouped by the subsystem or pathway that their identifiers have in BiGG, VMH, KEGG or MetaCyc, so a group may be only a fragment of its pathway.

1. ATP:NAD+ 2'-phosphotransferase, EC 2.7.1.23
   ATP + NAD ⇌ NADP + ADP + H+  (cytosol)
   Genes: 1598_._323_._peg_._1726

2. 2,6-dihydroxypseudooxynicotinehydrolase, EC 3.7.1.-, 3.7.1.19
   H2O + 2,6-Dihydroxypseudooxynicotine ⇌ H+ + 2,6-Dihydroxypyridine + 4-Methylaminobutyrate  (cytosol)
   Genes: 1598_._323_._peg_._96

3. Nicotinate D-ribonucleotide phosphohydrolase, EC 3.1.3.5
   H2O + Nicotinate ribonucleotide → Phosphate + Nicotinate D-ribonucleoside  (cytosol)
   Genes: 1598_._323_._peg_._1422

4. Nicotinate D-ribonucleoside:orthophosphate ribosyltransferase, EC 2.4.2.1
   Phosphate + Nicotinate D-ribonucleoside ⇌ H+ + Niacin + Ribose 1-phosphate  (cytosol)
   Genes: 1598_._323_._peg_._243

5. Nicotinate D-ribonucleotide:diphosphate phosphoribosyltransferase, EC 2.4.2.11
   PPi + Nicotinate ribonucleotide ⇌ PRPP + Niacin  (cytosol)
   Genes: 1598_._323_._peg_._526

6. Nicotinate-nucleotide:pyrophosphate phosphoribosyltransferase (carboxylating), EC 2.4.2.19
   H+ + PRPP + Quinolinate → CO2 + PPi + Nicotinate ribonucleotide  (cytosol)
   Genes: 1598_._323_._peg_._1369

7. ATP:nicotinamide-nucleotide adenylyltransferase, EC 2.7.7.1, 2.7.7.18
   ATP + Nicotinate ribonucleotide ⇌ PPi + Deamido-NAD  (cytosol)
   Genes: 1598_._323_._peg_._1036 or 1598_._323_._peg_._1036

8. deamido-NAD+:ammonia ligase (AMP-forming), EC 6.3.1.5, 6.3.5.1
   ATP + NH3 + Deamido-NAD → NAD + PPi + AMP + 2 H+  (cytosol)
   Genes: 1598_._323_._peg_._525

9. N-Ribosylnicotinamide:orthophosphate ribosyltransferase, EC 2.4.2.1
   Phosphate + N-Ribosylnicotinamide ⇌ H+ + Nicotinamide + Ribose 1-phosphate  (cytosol)
   Genes: 1598_._323_._peg_._243 or 1598_._323_._peg_._202

10. Nicotinamide ribonucleotide phosphohydrolase, EC 3.1.3.5
   H2O + Nicotinamide ribonucleotide → Phosphate + N-Ribosylnicotinamide  (cytosol)
   Genes: 1598_._323_._peg_._1422

11. ATP:N-ribosylnicotinamide 5'-phosphotransferase, EC 2.7.1.22
   ATP + N-Ribosylnicotinamide ⇌ ADP + H+ + Nicotinamide ribonucleotide  (cytosol)
   Genes: 1598_._323_._peg_._1676

12. ATP:nicotinamide-nucleotide adenylyltransferase, EC 2.7.7.1, 2.7.7.18
   ATP + Nicotinamide ribonucleotide ⇌ NAD + PPi  (cytosol)
   Genes: 1598_._323_._peg_._1036

Genes: 1598_._323_._peg_._1422, 1598_._323_._peg_._1369, 1598_._323_._peg_._1036, 1598_._323_._peg_._243, 1598_._323_._peg_._202, 1598_._323_._peg_._526, 1598_._323_._peg_._1676, 1598_._323_._peg_._1726, 1598_._323_._peg_._96, 1598_._323_._peg_._525

Subsystem: Nicotinate and nicotinamide metabolism